A KEGG organism pathway
Organism: Limosilactobacillus vaginalis (Prokaryotes > Bacteria > Bacilli > Limosilactobacillus)
The steps and any description are KEGG's general ones. This genome's genes are matched to them by orthology.

## Reaction sequence 1
1. Glycerone phosphate <=> D-Glyceraldehyde 3-phosphate. D-Glyceraldehyde 3-phosphate <=> Glycerone phosphate (R01015, EC 5.3.1.1). Catalysed by triosephosphate isomerase (TIM): LV515_01935, LV515_04105.
2. D-Glyceraldehyde 3-phosphate <=> 3-Phospho-D-glyceroyl phosphate. D-Glyceraldehyde 3-phosphate + Orthophosphate + NAD+ <=> 3-Phospho-D-glyceroyl phosphate + NADH + H+ (R01061, EC 1.2.1.12). Catalysed by glyceraldehyde 3-phosphate dehydrogenase (phosphorylating): gap (LV515_01925).
3. 3-Phospho-D-glyceroyl phosphate <=> 3-Phospho-D-glycerate. ATP + 3-Phospho-D-glycerate <=> ADP + 3-Phospho-D-glyceroyl phosphate (R01512, EC 2.7.2.3). Catalysed by phosphoglycerate kinase: pgk (LV515_01930).
4. 3-Phospho-D-glycerate <=> 2-Phospho-D-glycerate. 2-Phospho-D-glycerate <=> 3-Phospho-D-glycerate (R01518, EC 5.4.2.11). Catalysed by 2,3-bisphosphoglycerate-dependent phosphoglycerate mutase: LV515_00645, LV515_01440.
5. 2-Phospho-D-glycerate <=> Phosphoenolpyruvate. 2-Phospho-D-glycerate <=> Phosphoenolpyruvate + H2O (R00658, EC 4.2.1.11). Catalysed by enolase 1/2/3: LV515_01940.
6. Phosphoenolpyruvate => Pyruvate. ATP + Pyruvate <=> ADP + Phosphoenolpyruvate (R00200, EC 2.7.1.40). Catalysed by pyruvate kinase: pyk (LV515_03885).

## Reaction sequence 2
1. beta-D-Glucose 6-phosphate => D-Glucono-1,5-lactone 6-phosphate. beta-D-Glucose 6-phosphate + NADP+ <=> D-Glucono-1,5-lactone 6-phosphate + NADPH + H+ (R02736, EC 1.1.1.363, 1.1.1.49). Catalysed by glucose-6-phosphate 1-dehydrogenase: LV515_08685. Alternatively: beta-D-Glucose 6-phosphate + NAD+ <=> D-Glucono-1,5-lactone 6-phosphate + NADH + H+ (R10907, EC 1.1.1.363). Catalysed by glucose-6-phosphate 1-dehydrogenase: LV515_08685.
2. D-Glucono-1,5-lactone 6-phosphate => 6-Phospho-D-gluconate. D-Glucono-1,5-lactone 6-phosphate + H2O <=> 6-Phospho-D-gluconate (R02035, EC 3.1.1.31). Catalysed by 6-phosphogluconolactonase: LV515_02955.
3. 6-Phospho-D-gluconate => D-Ribulose 5-phosphate. 6-Phospho-D-gluconate + NADP+ <=> D-Ribulose 5-phosphate + CO2 + NADPH + H+ (R01528, EC 1.1.1.44). Catalysed by 6-phosphogluconate dehydrogenase: gnd (LV515_02595), gndA (LV515_08690). Alternatively: 6-Phospho-D-gluconate + NAD+ <=> D-Ribulose 5-phosphate + CO2 + NADH + H+ (R10221, EC 1.1.1.343). Catalysed by 6-phosphogluconate dehydrogenase: gnd, gndA.

## Reaction sequence 3
1. Acetyl-CoA <=> Acetyl phosphate. Acetyl-CoA + Orthophosphate <=> CoA + Acetyl phosphate (R00230, EC 2.3.1.8). Catalysed by phosphate acetyltransferase: pta (LV515_01985).
2. Acetyl phosphate <=> Acetate. ATP + Acetate <=> ADP + Acetyl phosphate (R00315, EC 2.7.2.1). Catalysed by acetate kinase: LV515_02740.

## Reaction sequence 4 (genes listed for only part of it)
1. beta-D-Glucose 6-phosphate => D-Glucono-1,5-lactone 6-phosphate. Reaction R02736 (LV515_08685), as in step 1 of reaction sequence 2. Alternatively: Reaction R10907 (LV515_08685), as in step 1 of reaction sequence 2.
2. D-Glucono-1,5-lactone 6-phosphate => 6-Phospho-D-gluconate. Reaction R02035 (LV515_02955), as in step 2 of reaction sequence 2.
3. 6-Phospho-D-gluconate => D-Ribulose 5-phosphate. Reaction R01528 (gnd, gndA), as in step 3 of reaction sequence 2. Alternatively: Reaction R10221 (gnd, gndA), as in step 3 of reaction sequence 2.
4. D-Ribulose 5-phosphate <=> D-Xylulose 5-phosphate (R01529, EC 5.1.3.1). Catalysed by ribulose-phosphate 3-epimerase: LV515_05610.
5. From the product of step 3: D-Ribulose 5-phosphate <=> D-Ribose 5-phosphate. D-Ribose 5-phosphate <=> D-Ribulose 5-phosphate (R01056, EC 5.3.1.6). Catalysed by ribose 5-phosphate isomerase A: rpiA (LV515_01485).
6. D-Ribose 5-phosphate + D-Xylulose 5-phosphate <=> Sedoheptulose 7-phosphate + D-Glyceraldehyde 3-phosphate. Reaction R01641. No gene is listed for this step.
7. Sedoheptulose 7-phosphate + D-Glyceraldehyde 3-phosphate <=> D-Erythrose 4-phosphate + D-Fructose 6-phosphate. Reaction R08575. No gene is listed for this step.
8. D-Erythrose 4-phosphate + D-Xylulose 5-phosphate <=> D-Fructose 6-phosphate + D-Glyceraldehyde 3-phosphate. Reaction R01067. No gene is listed for this step.
9. D-Fructose 6-phosphate <=> alpha-D-Glucose 6-phosphate. alpha-D-Glucose 6-phosphate <=> D-Fructose 6-phosphate (R13199, EC 5.3.1.9). Catalysed by glucose-6-phosphate isomerase: LV515_00855, LV515_02105.
10. alpha-D-Glucose 6-phosphate <=> beta-D-Glucose 6-phosphate (R02739, EC 5.3.1.9). Catalysed by glucose-6-phosphate isomerase: LV515_00855, LV515_02105.

## Further reactions
  Acetyl-CoA => Malonyl-CoA. ATP + Acetyl-CoA + HCO3- <=> ADP + Orthophosphate + Malonyl-CoA (R00742, EC 6.4.1.2). Catalysed by acetyl-CoA carboxylase, biotin carboxylase subunit: accC (LV515_09280); acetyl-CoA carboxylase carboxyl transferase subunit alpha: LV515_09270; acetyl-CoA carboxylase carboxyl transferase subunit beta: LV515_09275; acetyl-CoA carboxylase biotin carboxyl carrier protein: accB (LV515_09290).
  Fumarate <=> (S)-Malate. (S)-Malate <=> Fumarate + H2O (R01082, EC 4.2.1.2). Catalysed by fumarate hydratase, class II: LV515_07890.
  Acetoacetyl-CoA <=> Acetyl-CoA. 2 Acetyl-CoA <=> CoA + Acetoacetyl-CoA (R00238, EC 2.3.1.9). Catalysed by acetyl-CoA C-acetyltransferase: LV515_09105.
  alpha-D-Glucose => alpha-D-Glucose 6-phosphate. ATP + alpha-D-Glucose <=> ADP + alpha-D-Glucose 6-phosphate (R01786, EC 2.7.1.2). Catalysed by glucokinase: LV515_05805.
  Glycine => L-Serine. 5,10-Methylenetetrahydrofolate + Glycine + H2O <=> Tetrahydrofolate + L-Serine (R00945, EC 2.1.2.1). Catalysed by glycine hydroxymethyltransferase: LV515_08050.
  Glycine => Ammonia. Glycine + Tetrahydrofolate + NAD+ <=> 5,10-Methylenetetrahydrofolate + Ammonia + CO2 + NADH + H+ (R01221, EC 1.4.1.27). Catalysed by dihydrolipoyl dehydrogenase: lpdA (LV515_03170); glycine cleavage system H protein: LV515_04155.
  Formate + Tetrahydrofolate => 10-Formyltetrahydrofolate. Tetrahydrofolate + Formate + ATP <=> ADP + Orthophosphate + 10-Formyltetrahydrofolate (R00943, EC 6.3.4.3). Catalysed by formate--tetrahydrofolate ligase: LV515_01510.
  10-Formyltetrahydrofolate => 5,10-Methenyltetrahydrofolate. 5,10-Methenyltetrahydrofolate + H2O <=> 10-Formyltetrahydrofolate + H+ (R01655, EC 3.5.4.9). Catalysed by methylenetetrahydrofolate dehydrogenase (NADP+) / methenyltetrahydrofolate cyclohydrolase: folD (LV515_05695).
  5,10-Methenyltetrahydrofolate => 5,10-Methylenetetrahydrofolate. 5,10-Methylenetetrahydrofolate + NADP+ <=> 5,10-Methenyltetrahydrofolate + NADPH (R01220, EC 1.5.1.5). Catalysed by methylenetetrahydrofolate dehydrogenase (NADP+) / methenyltetrahydrofolate cyclohydrolase: folD.
  5,10-Methylenetetrahydrofolate => 5-Methyltetrahydrofolate. 5-Methyltetrahydrofolate + NAD+ <=> 5,10-Methylenetetrahydrofolate + NADH + H+ (R07168, EC 1.5.1.54). Catalysed by methylenetetrahydrofolate reductase (NADH): metF (LV515_08375).
  Dihydrolipoylprotein => Lipoylprotein. Dihydrolipoylprotein + NAD+ <=> Lipoylprotein + NADH + H+ (R03815, EC 1.8.1.4). Catalysed by dihydrolipoyl dehydrogenase: lpdA.
  D-Ribose 5-phosphate <=> 5-Phospho-alpha-D-ribose 1-diphosphate. ATP + D-Ribose 5-phosphate <=> AMP + 5-Phospho-alpha-D-ribose 1-diphosphate (R01049, EC 2.7.6.1). Catalysed by ribose-phosphate pyrophosphokinase: LV515_01075, prs (LV515_03110).
  Pyruvate => Acetyl-CoA. Pyruvate + CoA + NAD+ <=> Acetyl-CoA + CO2 + NADH + H+ (R00209, EC 1.2.1.104). Catalysed by pyruvate dehydrogenase E1 component subunit alpha: pdhA (LV515_03155); pyruvate dehydrogenase E1 component subunit beta: LV515_03160; dihydrolipoyl dehydrogenase: lpdA; pyruvate dehydrogenase E2 component (dihydrolipoyllysine-residue acetyltransferase): LV515_03165.
  2-Oxoglutarate => Succinyl-CoA. 2-Oxoglutarate + CoA + NAD+ <=> Succinyl-CoA + CO2 + NADH + H+ (R08549, EC 1.2.1.105). Catalysed by dihydrolipoyl dehydrogenase: lpdA.
  alpha-D-Glucose 6-phosphate <=> beta-D-Fructose 6-phosphate (R02740, EC 5.3.1.9). Catalysed by glucose-6-phosphate isomerase: LV515_00855, LV515_02105.
  Ammonia => Carbamoyl phosphate. ATP + Ammonia + HCO3- <=> ADP + Carbamoyl phosphate + H2O (R00150, EC 2.7.2.2). Catalysed by carbamate kinase: arcC (LV515_02125).
  D-Gluconic acid => 6-Phospho-D-gluconate. ATP + D-Gluconic acid <=> ADP + 6-Phospho-D-gluconate (R01737, EC 2.7.1.12). Catalysed by gluconokinase: LV515_00960.

Name of this pathway: Carbon metabolism - Limosilactobacillus vaginalis
KEGG pathway lva01200
Class: Pathway map

Carbon metabolism is the most basic aspect of life. This map presents an overall view of central carbon metabolism, where the number of carbons is shown for each compound denoted by a circle, excluding a cofactor (CoA, CoM, THF, or THMPT) that is replaced by an asterisk. The map contains carbon utilization pathways of glycolysis (map00010), pentose phosphate pathway (map00030), and citrate cycle (map00020), and six known carbon fixation pathways (map00710 and map00720) as well as some pathways of methane metabolism (map00680). The six carbon fixation pathways are: (1) reductive pentose phosphate cycle (Calvin cycle) in plants and cyanobacteria that perform oxygenic photosynthesis, (2) reductive citrate cycle in photosynthetic green sulfur bacteria and some chemolithoautotrophs, (3) 3-hydroxypropionate bi-cycle in photosynthetic green nonsulfur bacteria, two variants of 4-hydroxybutyrate pathways in Crenarchaeota called (4) hydroxypropionate-hydroxybutyrate cycle and (5) dicarboxylate-hydroxybutyrate cycle, and (6) reductive acetyl-CoA pathway in methanogenic bacteria.

## Modules complete in this genome
  Glycolysis, core module involving three-carbon compounds (M00002)
  PRPP biosynthesis, ribose-5P => PRPP (M00005)
  Pentose phosphate pathway, oxidative phase, glucose-6P => ribulose-5P (M00006)
  Phosphate acetyltransferase-acetate kinase pathway, acetyl-CoA => acetate (M00579)
  Pyruvate oxidation, pyruvate => acetyl-CoA (M00307)
